One subsystem of SRR9205963.asm1 (Gibbons-Lab/2021_microbiome_course_data), a genome-scale metabolic model of an organism or community that the file does not name: 20 reactions and 24 genes.
The model file names no subsystems; reactions are grouped by the subsystem or pathway that their identifiers have in BiGG, VMH, KEGG or MetaCyc, so a group may be only a fragment of its pathway.

1. AADb
   Acetate + ATP <-> Acetyl-adenylate + Diphosphate  (cytosol)
   Genes: k141_63_53

2. AADa
   Acetyl-adenylate + CoA <-> Acetyl-CoA + AMP  (cytosol)
   Genes: k141_63_53

3. Acetaldehyde dehydrogenase (acetylating), EC 1.2.1.10
   Acetaldehyde + CoA + NAD+ <-> Acetyl-CoA + H+ + NADH  (cytosol)
   Genes: k141_36_27 or k141_63_139
   Rhea 23288, 23289; KEGG R00228; MetaNetX MNXR95210

4. Phosphotransacetylase, EC 2.3.1.8
   Acetyl-CoA + Phosphate <-> Acetyl phosphate + CoA  (cytosol)
   Genes: k141_19_45 or k141_8_60
   Rhea 19521, 19522; KEGG R00230; MetaNetX MNXR103319

5. Acetate kinase, EC 2.7.2.1, 2.7.2.15
   Acetate + ATP <-> Acetyl phosphate + ADP  (cytosol)
   Genes: k141_49_37 or k141_8_61
   Rhea 11352, 11353; KEGG R00315; MetaNetX MNXR95269

6. Succinyl-CoA:acetate CoA transferase, EC 2.8.3.18
   Acetate + Succinyl-CoA <-> Acetyl-CoA + Succinate  (cytosol)
   Genes: k141_74_40
   Rhea 35711, 35712; KEGG R10343; MetaNetX MNXR104636

7. Acetyl-CoA synthetase, EC 6.2.1.1
   Acetate + ATP + CoA -> Acetyl-CoA + AMP + Diphosphate  (cytosol)
   Genes: k141_63_53
   Rhea 23176, 23177; KEGG R00235; MetaNetX MNXR95413

8. Aldose reductase (acetol)
   Acetol cytosol + H+ + NADPH -> (S)-Propane-1,2-diol + NADP+  (cytosol)
   Genes: k141_42_43 or k141_62_113
   MetaNetX MNXR95789

9. Sodium transport out via ABC system, EC 3.6.3.15, 3.6.3.7
   ATP [cytosol] + H2O [cytosol] + Sodium [cytosol] -> ADP [cytosol] + H+ [cytosol] + Sodium [extracellular space] + Phosphate [cytosol]
   Genes: k141_42_62 or (k141_74_10 and k141_74_9)
   Rhea 14633, 14634; MetaNetX MNXR101802

10. Oxaloacetate decarboxylase, EC 1.1.1.38, 1.1.1.40, 4.1.1.3
   H+ + Oxaloacetate -> CO2 + Pyruvate  (cytosol)
   Genes: k141_19_45 or (k141_39_101 and k141_39_39)
   Rhea 15641, 15642; KEGG R00217; MetaNetX MNXR102097

11. D3AIBT
   D-3-Amino-isobutanoate + Pyruvate <-> 2-Methyl-3-oxopropanoate + L-Alanine  (cytosol)

12. D-lactate dehydrogenase, EC 1.1.1.28
   D-Lactate + NAD+ <-> H+ + NADH + Pyruvate  (cytosol)
   Genes: k141_62_116
   Rhea 16369, 16370; KEGG R00704; MetaNetX MNXR101037

13. Pyruvate formate lyase, EC 2.3.1.54
   CoA + Pyruvate -> Acetyl-CoA + Formate  (cytosol)
   Genes: k141_53_17 or k141_53_18 or k141_61_156 or (k141_53_17 and k141_53_18) or (k141_53_18 and k141_61_155) or (k141_61_155 and k141_61_156)
   Rhea 11844, 11845; KEGG R00212; MetaNetX MNXR102514

14. Pyruvate flavodoxin oxidoreductase, EC 1.2.7.-, 1.2.7.1
   CoA + Flavodoxin (oxidized) - obsolete + H+ + Pyruvate -> Acetyl-CoA + CO2 + Flavodoxin (reduced) - obsolete  (cytosol)
   Genes: k141_8_28
   KEGG R10866; MetaNetX MNXR102515

15. Oxaloacetate decarboxylase sodium pump
   H+ [cytosol] + 2 Sodium [cytosol] + Oxaloacetate [cytosol] -> CO2 [cytosol] + 2 Sodium [periplasm] + Pyruvate [cytosol]
   Genes: k141_39_101 and k141_39_39
   MetaNetX MNXR102098

16. Alcohol dehydrogenase  reverse rxn  acetaldehyde   ethanol, EC 1.1.1.1, 1.1.1.71
   Acetaldehyde + H+ + NADH <-> Ethanol + NAD+  (cytosol)
   Genes: k141_36_27
   Rhea 25290, 25291; KEGG R00754; MetaNetX MNXR95725

17. Alcohol dehydrogenase (ethanol), EC 1.1.1.1, 1.1.1.71
   Ethanol + NAD+ <-> Acetaldehyde + H+ + NADH  (cytosol)
   Genes: k141_36_27 or k141_63_139
   Rhea 25290, 25291; KEGG R00754; MetaNetX MNXR95725

18. D-Lactaldehyde NAD+ oxidoreductase (glutathione-formylating)
   Reduced glutathione + D-Lactaldehyde + NAD+ <-> H+ + (R)-S-Lactoylglutathione + NADH  (cytosol)
   KEGG R03082; MetaNetX MNXR101009

19. MLG
   Reduced glutathione + H+ + Methylglyoxal -> S-lactoyl-glutathione  (cytosol)
   Genes: k141_17_25 or k141_62_57

20. SLGH
   H2O + S-lactoyl-glutathione -> Reduced glutathione + 2 H+ + D-Lactate  (cytosol)
   Genes: k141_31_25

Genes: k141_63_53, k141_36_27, k141_63_139, k141_49_37, k141_8_61, k141_42_43, k141_62_113, k141_62_116, k141_17_25, k141_62_57, k141_42_62, k141_74_10, k141_74_9, k141_19_45, k141_39_101, k141_39_39, k141_53_17, k141_53_18, k141_61_156, k141_61_155, k141_8_28, k141_8_60, k141_31_25, k141_74_40

Subsystem: Pyruvate metabolism